Organism: Bacteroides sp. 3_1_33FAA
Category: Metabolite Pathway / Metabolic
Propagated by homology from SMP0000914

## Description
The synthesis of amino sugars and nucleotide sugars starts with the phosphorylation of N-Acetylmuramic acid (MurNac) through its transport from the periplasmic space to the cytoplasm. Once in the cytoplasm, MurNac and water undergo a reversible reaction catalyzed by N-acetylmuramic acid 6-phosphate etherase, producing a D-lactic acid and N-Acetyl-D-Glucosamine 6-phosphate. This latter compound can also be introduced into the cytoplasm through a phosphorylating PTS permase in the inner membrane that allows for the transport of N-Acetyl-D-glucosamine from the periplasmic space. N-Acetyl-D-Glucosamine 6-phosphate can also be obtained from chitin dependent reactions. Chitin is hydrated through a bifunctional chitinase to produce chitobiose. This in turn gets hydrated by a beta-hexosaminidase to produce N-acetyl-D-glucosamine. The latter undergoes an atp dependent phosphorylation leading to the production of N-Acetyl-D-Glucosamine 6-phosphate. N-Acetyl-D-Glucosamine 6-phosphate is then be deacetylated in order to produce Glucosamine 6-phosphate through a N-acetylglucosamine-6-phosphate deacetylase. This compound can either be isomerized or deaminated into Beta-D-fructofuranose 6-phosphate through a glucosamine-fructose-6-phosphate aminotransferase and a glucosamine-6-phosphate deaminase respectively. Glucosamine 6-phosphate undergoes a reversible reaction to glucosamine 1 phosphate through a phosphoglucosamine mutase. This compound is then acetylated through a bifunctional protein glmU to produce a N-Acetyl glucosamine 1-phosphate. N-Acetyl glucosamine 1-phosphate enters the nucleotide sugar synthesis by reacting with UTP and hydrogen ion through a bifunctional protein glmU releasing pyrophosphate and a Uridine diphosphate-N-acetylglucosamine.This compound can either be isomerized into a UDP-N-acetyl-D-mannosamine or undergo a reaction with phosphoenolpyruvic acid through UDP-N-acetylglucosamine 1-carboxyvinyltransferase releasing a phosphate and a UDP-N-Acetyl-alpha-D-glucosamine-enolpyruvate. UDP-N-acetyl-D-mannosamine undergoes a NAD dependent dehydrogenation through a UDP-N-acetyl-D-mannosamine dehydrogenase, releasing NADH, a hydrogen ion and a UDP-N-Acetyl-alpha-D-mannosaminuronate, This compound is then used in the production of enterobacterial common antigens. UDP-N-Acetyl-alpha-D-glucosamine-enolpyruvate is reduced through a NADPH dependent UDP-N-acetylenolpyruvoylglucosamine reductase, releasing a NADP and a UDP-N-acetyl-alpha-D-muramate. This compound is involved in the D-glutamine and D-glutamate metabolism.

Pathway: Amino Sugar and Nucleotide Sugar Metabolism III (SMP0428154)